Model Exported from COBRA Toolbox (hongzhonglu/yeast_GEM_multi_omics_analysis): Transport [c, v]
Organism: Saccharomyces cerevisiae S288C
33 reactions and 12 genes.

- ATP + glutathione + H2O -> ADP + glutathione + H+ + phosphate in the cytoplasm. reduced glutathione via ABC system, encoded by YCF1.
- glutathione (s_0750) <-> glutathione (s_0753) in the cytoplasm. glutathione transport, encoded by YCF1 or BPT1.
- glycogen (s_0773) -> glycogen (s_0774) in the cytoplasm. glycogen vacuolar 'transport' via autophagy, no gene assigned.
- H+ (s_0802) + putrescine (s_1389) <-> H+ (s_0794) + putrescine (s_1391) in the cytoplasm. putrescine transport, encoded by TPO1 or TPO4.
- H+ (s_0802) + spermidine (s_1439) <-> H+ (s_0794) + spermidine (s_1441) in the cytoplasm. spermidine transport, encoded by TPO1 or TPO4.
- H+ (s_0802) + spermine (s_1442) <-> H+ (s_0794) + spermine (s_1444) in the cytoplasm. spermine transport, encoded by TPO2 or TPO1 or TPO4 or TPO3.
- H+ (s_0794) <-> H+ (s_0802) in the cytoplasm. H+ diffusion, no gene assigned.
- trehalose (s_1520) <-> trehalose (s_1522) in the cytoplasm. trehalose vacuolar transport, no gene assigned.
- H2O (s_0803) <-> H2O (s_0810) in the cytoplasm. water diffusion, no gene assigned.
- L-arginine (s_0968) <-> L-arginine (s_0965) in the cytoplasm. Probable vacuolar amino acid transporter YPQ3 (PQ-loop repeat-containing protein 3) (Protein RTC2) (Restriction of telomere capping protein 2), encoded by RTC2 or YPQ2. added after new annotation (PR #142)
- H+ (s_0794) + Ala-Glu (s_4038) <-> H+ (s_0802) + Ala-Glu (s_4039) in the cytoplasm. L-alanyl-L-glutamate transport in via proton symport, no gene assigned.
- H+ (s_0794) + Ala-Thr (s_4041) <-> H+ (s_0802) + Ala-Thr (s_4042) in the cytoplasm. Ala-Thr transport via proton symport, no gene assigned. added after the Biolog update (PR #149); Ala-Thr_N Source
- H+ (s_0794) + Gly-Met (s_4086) <-> H+ (s_0802) + Gly-Met (s_4087) in the cytoplasm. Gly-Met transport via proton symport, no gene assigned.
- H+ (s_0794) + Gly-Gln (s_4057) <-> H+ (s_0802) + Gly-Gln (s_4058) in the cytoplasm. Gly-Gln transport via proton symport, no gene assigned.
- H+ (s_0794) + Ala-Gln (s_4035) <-> H+ (s_0802) + Ala-Gln (s_4036) in the cytoplasm. Ala-Gln transport via proton symport, no gene assigned.
- H+ (s_0794) + Ala-His (s_4051) <-> H+ (s_0802) + Ala-His (s_4052) in the cytoplasm. Ala-His transport via proton symport, no gene assigned.
- H+ (s_0794) + Ala-Asp (s_4120) <-> H+ (s_0802) + Ala-Asp (s_4121) in the cytoplasm. ala-L-asp-L transport via proton symport, no gene assigned.
- H+ (s_0794) + Gly-Glu (s_4060) <-> H+ (s_0802) + Gly-Glu (s_4061) in the cytoplasm. Gly-Glu transport via proton symport (cytosol to vacuole), no gene assigned. added after the Biolog update (PR #149); Gly-Glu_N Source
- L-methionine (s_1029) <-> L-methionine (s_3758) in the cytoplasm. L-methionine transport, vacuoluar, no gene assigned. added after the Biolog update (PR #149); L-methionine_N Source
- L-threonine (s_1045) <-> L-threonine (s_4043) in the cytoplasm. L-threonine transport, vacuoluar, no gene assigned. added after the Biolog update (PR #149); L-threonine_N Source
- H+ (s_0794) + Met-Ala (s_4144) <-> H+ (s_0802) + Met-Ala (s_3757) in the cytoplasm. Met-Ala transport via proton symport (cytosol to vacuole), no gene assigned. added after the Biolog update (PR #149); Met-Ala_N Source
- H+ (s_0794) + Ala-Leu (s_4169) <-> H+ (s_0802) + Ala-Leu (s_3840) in the cytoplasm. Ala-Leu transport via proton symport (cytosol to vacuole), no gene assigned. added after the Biolog update (PR #149); Ala-Leu_N Source
- H+ (s_0794) + Ala-Gly (s_4171) <-> H+ (s_0802) + Ala-Gly (s_3838) in the cytoplasm. L-alanylglycine transport via proton antiport, no gene assigned.
- H+ (s_0794) + Gly-Asn (s_4054) <-> H+ (s_0802) + Gly-Asn (s_4055) in the cytoplasm. Gly-Asn transport via proton symport, no gene assigned. added after the Biolog update (PR #149); Gly-Asn_N Source
- H+ (s_0794) + L-alanine (s_0955) <-> H+ (s_0802) + L-alanine (s_3759) in the cytoplasm. L-alanine transport in via proton symport, no gene assigned.
- H+ (s_0794) + L-glycine (s_1003) <-> H+ (s_0802) + L-glycine (s_3839) in the cytoplasm. Glycine transport (vacuole), no gene assigned.
- ATP (s_0434) + ADP (s_3883) <-> ADP (s_0394) + ATP (s_3881) in the cytoplasm. ATP transport, no gene assigned.
- D-mannose 6-phosphate (s_0574) <-> D-mannose 6-phosphate (s_3898) in the cytoplasm. D-mannose 6-phosphate transport, no gene assigned.
- H+ (s_0802) + polyphosphate (s_4290) <-> H+ (s_0794) + polyphosphate (s_4018) in the cytoplasm. polyphosphate transport, v-c, no gene assigned. Volatile esters and polyphosphate curation (PR #337)
- H+ (s_0802) + L-histidine (s_1006) -> H+ (s_0794) + L-histidine (s_1009) in the cytoplasm. L-histidine transport, vacuolar, encoded by YPQ1 or VBA2 or VBA3 or VBA1.
- L-histidine (s_1009) <-> L-histidine (s_1006) in the cytoplasm. Probable vacuolar amino acid transporter YPQ3 (PQ-loop repeat-containing protein 3) (Protein RTC2) (Restriction of telomere capping protein 2), encoded by RTC2 or YPQ2. added after new annotation (PR #142)
- H+ (s_0802) + L-lysine (s_1025) -> H+ (s_0794) + L-lysine (s_1028) in the cytoplasm. L-lysine transport, encoded by YPQ1 or VBA2 or VBA3 or VBA1.
- L-lysine (s_1028) <-> L-lysine (s_1025) in the cytoplasm. Probable vacuolar amino acid transporter YPQ3 (PQ-loop repeat-containing protein 3) (Protein RTC2) (Restriction of telomere capping protein 2), encoded by RTC2 or YPQ2. added after new annotation (PR #142)